# Biosynthesis of nucleotide sugars - Rosistilla carotiformis
KEGG pathway rcf01250
Organism: Rosistilla carotiformis (Prokaryotes > Bacteria > Planctomycetota > Rosistilla)
Derived from the reference map by orthology, which does not show that the pathway is active here.
Only part of this genome's gene assignments is listed here.
Class: Pathway map

## CMP-KDO biosynthesis, ribulose-5P => CMP-KDO (module M00063, complete in this genome)
(1) D-Ribulose 5-phosphate => D-Arabinose 5-phosphate. D-Arabinose 5-phosphate <=> D-Ribulose 5-phosphate (R01530, EC 5.3.1.13). Catalysed by arabinose-5-phosphate isomerase: kdsD (Poly24_21180).
(2) D-Arabinose 5-phosphate => 3-Deoxy-D-manno-octulosonate 8-phosphate. 3-Deoxy-D-manno-octulosonate 8-phosphate + Orthophosphate <=> Phosphoenolpyruvate + D-Arabinose 5-phosphate + H2O (R03254, EC 2.5.1.55). Catalysed by 2-dehydro-3-deoxyphosphooctonate aldolase (KDO 8-P synthase): kdsA (Poly24_19080).
(3) 3-Deoxy-D-manno-octulosonate 8-phosphate => 3-Deoxy-D-manno-octulosonate. 3-Deoxy-D-manno-octulosonate 8-phosphate + H2O <=> 3-Deoxy-D-manno-octulosonate + Orthophosphate (R03350, EC 3.1.3.45). Catalysed by 3-deoxy-D-manno-octulosonate 8-phosphate phosphatase (KDO 8-P phosphatase): Poly24_21170.
(4) 3-Deoxy-D-manno-octulosonate => CMP-3-deoxy-D-manno-octulosonate. CTP + 3-Deoxy-D-manno-octulosonate <=> Diphosphate + CMP-3-deoxy-D-manno-octulosonate (R03351, EC 2.7.7.38). Catalysed by 3-deoxy-manno-octulosonate cytidylyltransferase (CMP-KDO synthetase): kpsU (Poly24_09920).

## dTDP-L-Rha biosynthesis, Glc-1P => dTDP-L-Rha (module M00793, complete in this genome)
(1) D-Glucose 1-phosphate => dTDP-glucose. dTTP + D-Glucose 1-phosphate <=> Diphosphate + dTDP-glucose (R02328, EC 2.7.7.24). Catalysed by glucose-1-phosphate thymidylyltransferase: rmlA1 (Poly24_32620).
(2) dTDP-glucose => dTDP-4-oxo-6-deoxy-D-glucose. dTDP-glucose <=> dTDP-4-oxo-6-deoxy-D-glucose + H2O (R06513, EC 4.2.1.46). Catalysed by dTDP-glucose 4,6-dehydratase: rffG_2 (Poly24_25690).
(3) dTDP-4-oxo-6-deoxy-D-glucose <=> dTDP-4-dehydro-beta-L-rhamnose (R06514, EC 5.1.3.13). Catalysed by dTDP-4-dehydrorhamnose 3,5-epimerase: rfbC (Poly24_13320).
(4) dTDP-4-dehydro-beta-L-rhamnose => dTDP-L-rhamnose. dTDP-L-rhamnose + NADP+ <=> dTDP-4-dehydro-beta-L-rhamnose + NADPH + H+ (R02777, EC 1.1.1.133). Catalysed by dTDP-4-dehydrorhamnose reductase: rmlD_2 (Poly24_33870).

## GDP-Man biosynthesis, Fru-6P => GDP-Man (module M01000, complete in this genome)
(1) D-Fructose 6-phosphate <=> D-Mannose 6-phosphate. D-Mannose 6-phosphate <=> D-Fructose 6-phosphate (R00772, EC 5.3.1.8). Catalysed by mannose-6-phosphate isomerase: gmuF (Poly24_52300).
(2) D-Mannose 6-phosphate <=> D-Mannose 1-phosphate (R01818, EC 5.4.2.8). Catalysed by phosphomannomutase: glmM (Poly24_13480).
(3) D-Mannose 1-phosphate => GDP-mannose. GTP + D-Mannose 1-phosphate <=> Diphosphate + GDP-mannose (R00885, EC 2.7.7.13). Catalysed by mannose-1-phosphate guanylyltransferase: manC (Poly24_11980).

## GDP-L-Fuc biosynthesis, GDP-Man => GDP-L-Fuc (module M01016, complete in this genome)
(1) GDP-mannose => GDP-4-dehydro-6-deoxy-D-mannose. GDP-mannose <=> GDP-4-dehydro-6-deoxy-D-mannose + H2O (R00888, EC 4.2.1.47). Catalysed by GDPmannose 4,6-dehydratase: gmd_1 (Poly24_00570), gmd_2 (Poly24_00580), gmd_3 (Poly24_23770), gmd_4 (Poly24_25700).
(2) GDP-4-dehydro-6-deoxy-D-mannose => GDP-L-fucose. GDP-L-fucose + NADP+ <=> GDP-4-dehydro-6-deoxy-D-mannose + NADPH + H+ (R05692, EC 1.1.1.271). Catalysed by GDP-L-fucose synthase: fcl (Poly24_19670).

## UDP-GlcA/GalA biosynthesis, UDP-Glc => UDP-GlcA => UDP-GalA (module M00999, complete in this genome)
(1) UDP-glucose => UDP-glucuronate. UDP-glucose + H2O + 2 NAD+ <=> UDP-glucuronate + 2 NADH + 2 H+ (R00286, EC 1.1.1.22). Catalysed by UDPglucose 6-dehydrogenase: tuaD (Poly24_25650).
(2) UDP-glucuronate <=> UDP-D-galacturonate (R01385, EC 5.1.3.6). Catalysed by UDP-glucuronate 4-epimerase: rfbB_1 (Poly24_00910).

## CDP-Tyv biosynthesis, Glc-1P => CDP-Par => CDP-Tyv (module M01029, partly present)
(1) D-Glucose 1-phosphate => CDP-glucose. CTP + D-Glucose 1-phosphate <=> Diphosphate + CDP-glucose (R00956, EC 2.7.7.33). Catalysed by glucose-1-phosphate cytidylyltransferase: rfbF (Poly24_13290).
(2) CDP-glucose => CDP-4-dehydro-6-deoxy-D-glucose. CDP-glucose <=> CDP-4-dehydro-6-deoxy-D-glucose + H2O (R02426, EC 4.2.1.45). Catalysed by CDP-glucose 4,6-dehydratase: rfbG (Poly24_13300).
(3) CDP-4-dehydro-6-deoxy-D-glucose => CDP-4-dehydro-3,6-dideoxy-D-glucose. Reaction R03391 or R03392.
(4) CDP-4-dehydro-3,6-dideoxy-D-glucose => CDP-3,6-dideoxy-D-glucose. Reaction R04265.
(5) CDP-3,6-dideoxy-D-glucose <=> CDP-3,6-dideoxy-D-mannose (R04266, EC 5.1.3.10). Catalysed by CDP-paratose 2-epimerase: rfbE_1 (Poly24_25710), rfbE_2 (Poly24_31770).

## UDP-Glc biosynthesis, Glc => UDP-Glc (module M00549, partly present)
(1) alpha-D-Glucose => alpha-D-Glucose 6-phosphate. ATP + alpha-D-Glucose <=> ADP + alpha-D-Glucose 6-phosphate (R01786, EC 2.7.1.2). Catalysed by glucokinase: glcK_1 (Poly24_02580), glcK_2 (Poly24_35760).
(2) alpha-D-Glucose 6-phosphate => D-Glucose 1-phosphate. D-Glucose 1-phosphate <=> alpha-D-Glucose 6-phosphate (R00959, EC 5.4.2.2). Catalysed by phosphoglucomutase: pgcA (Poly24_13490).
(3) D-Glucose 1-phosphate => UDP-glucose. Reaction R00289.

## UDP-GlcNAc biosynthesis, eukaryotes, Fru-6P => UDP-GlcNAc (module M00892, partly present)
(1) D-Fructose 6-phosphate => D-Glucosamine 6-phosphate. L-Glutamine + D-Fructose 6-phosphate <=> L-Glutamate + D-Glucosamine 6-phosphate (R00768, EC 2.6.1.16). Catalysed by glutamine---fructose-6-phosphate transaminase (isomerizing): glmS (Poly24_00930).
(2) D-Glucosamine 6-phosphate => N-Acetyl-D-glucosamine 6-phosphate. Reaction R02058.
(3) N-Acetyl-D-glucosamine 6-phosphate => N-Acetyl-alpha-D-glucosamine 1-phosphate. Reaction R08193.
(4) N-Acetyl-alpha-D-glucosamine 1-phosphate => UDP-N-acetyl-alpha-D-glucosamine. UTP + N-Acetyl-alpha-D-glucosamine 1-phosphate <=> Diphosphate + UDP-N-acetyl-alpha-D-glucosamine (R00416, EC 2.7.7.23). Catalysed by UDP-N-acetylglucosamine/UDP-N-acetylgalactosamine diphosphorylase: Poly24_47920; UDP-N-acetylglucosamine pyrophosphorylase: glmU_2 (Poly24_49090).

## Further reactions
UDP-N-acetyl-3-(1-carboxyvinyl)-D-glucosamine => UDP-N-acetylmuramate. UDP-N-acetylmuramate + NAD+ <=> UDP-N-acetyl-3-(1-carboxyvinyl)-D-glucosamine + NADH + H+ (R03191, EC 1.3.1.98). Catalysed by UDP-N-acetylmuramate dehydrogenase: murB (Poly24_14090).
UDP-N-acetyl-3-(1-carboxyvinyl)-D-glucosamine => UDP-N-acetylmuramate. UDP-N-acetylmuramate + NADP+ <=> UDP-N-acetyl-3-(1-carboxyvinyl)-D-glucosamine + NADPH + H+ (R03192, EC 1.3.1.98). Catalysed by UDP-N-acetylmuramate dehydrogenase: murB.
UDP-N-acetyl-alpha-D-glucosamine => UDP-N-acetyl-2-amino-2-deoxy-D-glucuronate. UDP-N-acetyl-alpha-D-glucosamine + 2 NAD+ + H2O <=> UDP-N-acetyl-2-amino-2-deoxy-D-glucuronate + 2 NADH + 2 H+ (R00421, EC 1.1.1.136). Catalysed by UDP-N-acetyl-D-glucosamine dehydrogenase: wbpA (Poly24_09420).
UDP-N-acetyl-2-amino-2-deoxy-D-glucuronate => UDP-2-acetamido-2-deoxy-alpha-D-ribo-hex-3-uluronate. UDP-N-acetyl-2-amino-2-deoxy-D-glucuronate + NAD+ <=> UDP-2-acetamido-2-deoxy-alpha-D-ribo-hex-3-uluronate + NADH + H+ (R10140, EC 1.1.1.335). Catalysed by UDP-N-acetyl-2-amino-2-deoxyglucuronate dehydrogenase: pht4_1 (Poly24_12390).
N-Acetyl-alpha-D-galactosamine 1-phosphate => UDP-N-acetyl-D-galactosamine. UTP + N-Acetyl-alpha-D-galactosamine 1-phosphate <=> Diphosphate + UDP-N-acetyl-D-galactosamine (R10183, EC 2.7.7.83). Catalysed by UDP-N-acetylglucosamine/UDP-N-acetylgalactosamine diphosphorylase: Poly24_47920.
UDP-glucuronate => UDP-D-xylose. UDP-glucuronate <=> UDP-D-xylose + CO2 (R01384, EC 4.1.1.35). Catalysed by UDP-glucuronate decarboxylase: Poly24_20440.
alpha-D-Galactose 1-phosphate => UDP-alpha-D-galactose. UDP-glucose + alpha-D-Galactose 1-phosphate <=> D-Glucose 1-phosphate + UDP-alpha-D-galactose (R00955, EC 2.7.7.12). Catalysed by UDPglucose--hexose-1-phosphate uridylyltransferase: galT (Poly24_14710).
UDP-N-acetyl-alpha-D-glucosamine <=> UDP-N-acetyl-D-mannosamine (R00420, EC 5.1.3.14). Catalysed by UDP-N-acetylglucosamine 2-epimerase (non-hydrolysing): wecB (Poly24_25680).
UDP-glucose <=> UDP-alpha-D-galactose (R00291, EC 5.1.3.2). Catalysed by UDP-glucose 4-epimerase: galE (Poly24_43830).
D-Glucose 1-phosphate => ADP-glucose. ATP + D-Glucose 1-phosphate <=> Diphosphate + ADP-glucose (R00948, EC 2.7.7.27). Catalysed by glucose-1-phosphate adenylyltransferase: glgC_1 (Poly24_01120), glgC_2 (Poly24_21570).
alpha-D-Glucose 6-phosphate <=> D-Fructose 6-phosphate (R13199, EC 5.3.1.9). Catalysed by glucose-6-phosphate isomerase: pgi_1 (Poly24_26790), pgi_2 (Poly24_51790).
D-Fructose => D-Fructose 6-phosphate. ATP + D-Fructose <=> ADP + D-Fructose 6-phosphate (R00760, EC 2.7.1.4). Catalysed by fructokinase: kdgK_3 (Poly24_39350).

## Modules complete in this genome
CMP-KDO biosynthesis, ribulose-5P => CMP-KDO (M00063)
dTDP-L-Rha biosynthesis, Glc-1P => dTDP-L-Rha (M00793)
GDP-L-Fuc biosynthesis, GDP-Man => GDP-L-Fuc (M01016)
UDP-GlcA/GalA biosynthesis, UDP-Glc => UDP-GlcA => UDP-GalA (M00999)
GDP-Man biosynthesis, Fru-6P => GDP-Man (M01000)
